761 (emmaatlls/git_repository_emma): Energy Metabolism
Organism: an organism or community that the file does not name
4 reactions and 3 genes.
The model file names no subsystems; reactions are grouped by the subsystem or pathway that their identifiers have in BiGG, VMH, KEGG or MetaCyc, so a group may be only a fragment of its pathway.

1. Cytochrome-c oxidase (2 protons translocated) periplasm (CYOO2pp), EC 1.9.3.1
   2 Ferrocytochrome C [cytosol] + 4 H+ [cytosol] + 0.5 O2 [cytosol] → 2 Ferricytochrome c [cytosol] + H2O [cytosol] + 2 H+ [periplasm]

2. Cytochrome b Cytochrome c electron transfer (CYTBCYTC)
   Ferricytochrome c + Ferrocytochrome c C42H53FeN8O6S2 ⇌ Ferricytochrome b + Ferrocytochrome C  (cytosol)
   Genes: CMKDEE_00861

3. Cytochrome b Menaquinone oxidoreductase (CYTBMQOR2pp)
   2 Ferricytochrome b [cytosol] + Menaquinol 8 [cytosol] → 2 Ferrocytochrome c C42H53FeN8O6S2 [cytosol] + 2 H+ [periplasm] + Menaquinone 8 [cytosol]
   Genes: CMKDEE_00371

4. Hydrogenase (menaquinone8: 2 protons) (HYD2)
   Hydrogen [cytosol] + 2 H+ [cytosol] + Menaquinone 8 [cytosol] → 2 H+ [extracellular space] + Menaquinol 8 [cytosol]
   Genes: CMKDEE_00922

Genes: CMKDEE_00861, CMKDEE_00371, CMKDEE_00922